gluconeogenesis II (Methanobacterium thermoautotrophicum) in an organism that the file does not name
Subsystem of halo_metacyc_kegg (Halo-GEM), a genome-scale metabolic model of an organism that the file does not name. It holds 10 reactions and 12 genes.

1. phosphoglycerate enolase;phosphopyruvate hydratase (2PGADEHYDRAT-RXN), EC 4.2.1.11
   2-phospho-D-glycerate ⇌ phosphoenolpyruvate + H2O  (system)
   Genes: TD01GL000733

2. phosphoenolpyruvate synthetase;pyruvate, water dikinase (PEPSYNTH-RXN), EC 2.7.9.2
   ATP + pyruvate + H2O ⇌ AMP + phosphoenolpyruvate + 2 H+ + phosphate  (system)
   Genes: TD01GL001683

3. phosphoenolpyruvate carboxylase (PEPCARBOX-RXN), EC 4.1.1.31
   hydrogencarbonate + phosphoenolpyruvate → oxaloacetate + phosphate  (system)
   Genes: TD01GL002218

4. pyruvate kinase (PEPDEPHOS-RXN), EC 2.7.1.40
   ADP + phosphoenolpyruvate + H+ → ATP + pyruvate  (system)
   Genes: TD01GL001411 or TD01GL003014

5. pyruvate carboxylase (PYRUVATE-CARBOXYLASE-RXN), EC 6.4.1.1
   ATP + hydrogencarbonate + pyruvate → ADP + oxaloacetate + H+ + phosphate  (system)
   Genes: TD01GL000745

6. beta-carbonic anhydrase;carbonate dehydratase (RXN0-5224), EC 4.2.1.1
   hydrogencarbonate + H+ ⇌ CO2 + H2O  (system)
   Genes: TD01GL001862
   Evidence: PMID 2433278

7. 2,3-bisphosphoglycerate-independent phosphoglycerate mutase;2,3-bisphosphoglycerate-dependent phosphoglycerate mutase;cofactor-independent phosphoglycerate mutase (3PGAREARR-RXN), EC 5.4.2.12
   2-phospho-D-glycerate ⇌ 3-phospho-D-glycerate  (system)
   Genes: TD01GL000030

8. glucose-6-phosphate isomerase;phosphoglucose isomerase;phosphohexose isomerase;glucose 6-phosphate isomerase;Glucose-6-phosphate isomerase (PGLUCISOM-RXN), EC 5.3.1.9
   D-glucose-6-phosphate ⇌ beta-D-fructofuranose 6-phosphate  (system)
   Genes: TD01GL001404 or TD01GL002404

9. fructose-1,6-bisphosphate aldolase;D-fructose-1,6-bisphosphate D-glyceraldehyde-3-phosphate-lyase (glycerone-phosphate-forming);fructose bisphosphate aldolase;fructose-bisphosphate aldolase;D-fructose 1,6-bisphosphate aldolase (F16ALDOLASE-RXN), EC 4.1.2.13
   beta-D-fructose 1,6-bisphosphate ⇌ glycerone phosphate + D-glyceraldehyde 3-phosphate  (system)
   Genes: TD01GL000048

10. triosephosphate isomerase;D-glyceraldehyde-3-phosphate aldose-ketose-isomerase;triose phosphate isomerase;triose-phosphate isomerase (TRIOSEPISOMERIZATION-RXN), EC 5.3.1.1
   D-glyceraldehyde 3-phosphate ⇌ glycerone phosphate  (system)
   Genes: TD01GL000357